Recon (CompBtBs/COBRAxy): Transport, extracellular (part 11 of 18)
Organism: an organism or community that the file does not name
2652 reactions and 291 genes.

reaction | equation | compartment | EC | gene rule | PMID
Transport of Inositol via Sodium Symport | Sodium [extracellular space] + Myo-Inositol [extracellular space] <-> Sodium [cytosol] + Myo-Inositol [cytosol] | several | - | G_6526__46__1 [SLC5A3] | 12748858, 1372904, 15546855, 7537337, 7789985
Inositol Transport via Sodium Symport | 2 Sodium [extracellular space] + Myo-Inositol [extracellular space] <-> 2 Sodium [cytosol] + Myo-Inositol [cytosol] | several | - | G_115584__46__1 [SLC5A11] | 12039040, 12133831
Keratan Sulfate Ii (Core2) Transport, Golgi to Extracellular | Keratan Sulfate Ii (Core 2-Linked) [Golgi apparatus] -> Keratan Sulfate Ii (Core 2-Linked) [extracellular space] | several | - | - | -
Keratan Sulfate Ii (Core4) Transport, Golgi to Extracellular | Keratan Sulfate Ii (Core 4-Linked) [Golgi apparatus] -> Keratan Sulfate Ii (Core 4-Linked) [extracellular space] | several | - | - | -
Lactose Transport from Golgi to Extracellular (Via Vesicle) | Lactose [Golgi apparatus] -> Lactose [extracellular space] | several | - | - | -
Transport of Xenobiotic | Limonene [extracellular space] <-> Limonene [cytosol] | several | - | - | -
Transport of Lipoate  via Sodium Symport | Water [cytosol] + Adenosine Triphosphate [cytosol] + Sodium [extracellular space] + Lipoate [extracellular space] -> Proton [cytosol] + Adenosine Diphosphate [cytosol] + Orthophosphate [cytosol] + Sodium [cytosol] + Lipoate [cytosol] | several | - | G_8884__46__1 [SLC5A6] | 10329687, 10334869, 12646417, 15561972, 9516450
Lysophosphatidylcholine Transport | 1-Acyl-Sn-Glycero-3-Phosphocholine [extracellular space] <-> 1-Acyl-Sn-Glycero-3-Phosphocholine [cytosol] | several | - | - | 9430701
Monoacylglycerol 2 Transport | Monoacylglycerol 2 [extracellular space] <-> Monoacylglycerol 2 [cytosol] | several | - | - | 10344773
Maltose Transport (Uniport) | Maltose [extracellular space] <-> Maltose [cytosol] | several | - | G_6515__46__1 [SLC2A3] | 10421229, 12750891, 3170580, 8504756, 9230074
Mannose Transport (Uniport) | D-Mannose [extracellular space] <-> D-Mannose [cytosol] | several | - | G_6513__46__1 [SLC2A1] or G_6515__46__1 [SLC2A3] or G_6514__46__1 [SLC2A2] | 11882499, 12135767, 12750891, 1701966, 2182619, 3103217, 3399500, 3839598, 7926364, 9770484
D-Mannose Transport via Sodium Symport | Sodium [extracellular space] + D-Mannose [extracellular space] <-> Sodium [cytosol] + D-Mannose [cytosol] | several | - | G_125206__46__1 [SLC5A10] or G_200010__46__1 [SLC5A9] | 12748858, 15607332
Methanol Diffusion | Methanol [extracellular space] <-> Methanol [cytosol] | several | - | - | -
3-Mercaptolactate-Cysteine Disulfide Transport, Extracellular | 3-Mercaptolactate-Cysteine Disulfide [cytosol] -> 3-Mercaptolactate-Cysteine Disulfide [extracellular space] | several | - | - | 6945862
Methylglyoxal Transport (Cytosol to Extracellular) | Methylglyoxal [cytosol] -> Methylglyoxal [extracellular space] | several | - | - | -
Uptake of Nicotinic Acid | Nicotinate [extracellular space] -> Nicotinate [cytosol] | several | - | - | -
Nicotinate Transport by Smct1 | Sodium [extracellular space] + Nicotinate [extracellular space] <-> Sodium [cytosol] + Nicotinate [cytosol] | several | - | G_160728__46__1 [SLC5A8] | -
Sodium Transport (Uniport) | Sodium [extracellular space] <-> Sodium [cytosol] | several | - | G_6526__46__1 [SLC5A3] or G_6523__46__1 [SLC5A1] or G_6528__46__1 [SLC5A5] | 10893432, 11024018, 11034615, 12679487, 12748858, 1372904, 15546855, 2490366, 7537337, 7789985, 8063771, 8559252, 8806637, 9341168
Sodium/Ammonium Proton Antiporter | Sodium [cytosol] + Ammonium [extracellular space] <-> Ammonium [cytosol] + Sodium [extracellular space] | several | - | G_6548__46__1 [SLC9A1] or G_6550__46__1 [SLC9A3] or G_6549__46__1 [SLC9A2] | 10444453, 12845533, 2536298, 2581505, 7631746, 8199403, 8595899
Uptake of Nicotinamide Acid | Nicotinamide [extracellular space] -> Nicotinamide [cytosol] | several | - | - | 12069599, 1463467
Transport of Ammonium ion via Proton Antiport | Ammonium [cytosol] + Proton [extracellular space] <-> Proton [cytosol] + Ammonium [extracellular space] | several | - | G_57127__46__1 [RHBG] or G_6005__46__1 [RHAG] | 10444453, 11024028, 12920597, 1417776, 14966114, 15284342, 8595899
Transport of Xenobiotic | Nifedipine [extracellular space] <-> Nifedipine [cytosol] | several | - | - | -
Transport of Nitric Oxide (Diffusion) | Nitric Oxide [extracellular space] <-> Nitric Oxide [cytosol] | several | - | - | -
Transport of Xenobiotic | Naphthalene [extracellular space] <-> Naphthalene [cytosol] | several | - | - | -
Transport of Norepinephrine Sulfate  (Diffusion) | Sulfate Derivative Of Norepinephrine [cytosol] -> Sulfate Derivative Of Norepinephrine [extracellular space] | several | - | - | -
Transport of peroxide Anion via Diffusion, Extracellular | Superoxide [cytosol] <-> Superoxide [extracellular space] | several | - | - | 12939409
Transport of 9-O-Acetylated Gd3 | 9-O-Acetylated Gd3 [cytosol] <-> 9-O-Acetylated Gd3 [extracellular space] | several | - | - | 8206147
Transport of 9-O-Acetylated Gt3 | 9-O-Acetylated Gt3 [cytosol] <-> 9-O-Acetylated Gt3 [extracellular space] | several | - | - | 8206147
Transport of Xenobiotic | Omeprazole [extracellular space] <-> Omeprazole [cytosol] | several | - | - | -
Transport of Xenobiotic | Naphthalene Epoxide [extracellular space] <-> Naphthalene Epoxide [cytosol] | several | - | - | -
Phosphatidylcholine Transporter | Water [cytosol] + Adenosine Triphosphate [cytosol] + Phosphatidylcholine [cytosol] -> Proton [cytosol] + Adenosine Diphosphate [cytosol] + Orthophosphate [cytosol] + Phosphatidylcholine [extracellular space] | several | - | G_5244__46__1 [ABCB4] or G_5244__46__1 [ABCB4] or G_5244__46__1 [ABCB4] or G_19__46__1 [ABCA1] | 11826283, 7912658
Transport of Xenobiotic | Perillyl Alcohol [extracellular space] <-> Perillyl Alcohol [cytosol] | several | - | - | -
Pheacgln Extracellular Transport via Diffusion | (2S)-4-Carbamoyl-2-(2-Phenylacetamido)Butanoate [cytosol] <-> (2S)-4-Carbamoyl-2-(2-Phenylacetamido)Butanoate [extracellular space] | several | - | - | 14681857
Fatty Acid Transport via Diffusion | Phytanate [extracellular space] <-> Phytanate [cytosol] | several | - | - | -
Progesterone Transport | Progesterone [extracellular space] <-> Progesterone [cytosol] | several | - | - | -
Ribitol Transport via Passive Diffusion | D-Ribitol [cytosol] -> D-Ribitol [extracellular space] | several | - | - | 15234337
Fatty Acid Retinol Efflux | Fatty Acid Retinol [cytosol] -> Fatty Acid Retinol [extracellular space] | several | - | - | 1503811
Fatty Acid Retinol Efflux (9-Cis) | Fatty Acid 9-Cis-Retinol [cytosol] -> Fatty Acid 9-Cis-Retinol [extracellular space] | several | - | - | 1503811
Fatty Acid Retinol Efflux (11-Cis) | Fatty Acid 11-Cis-Retinol [cytosol] -> Fatty Acid 11-Cis-Retinol [extracellular space] | several | - | - | 1503811
Retinoyl Glucuronide Efflux | Retinoyl Glucuronide [cytosol] -> Retinoyl Glucuronide [extracellular space] | several | - | - | 1503811
Ribose Transport via Diffusion | D-Ribose [extracellular space] <-> D-Ribose [cytosol] | several | - | - | 15234337
Ribose Transport in via Proton Symporter | Proton [extracellular space] + D-Ribose [extracellular space] -> Proton [cytosol] + D-Ribose [cytosol] | several | - | - | 15234337
Transport of Sarcosine | Sarcosine [extracellular space] -> Sarcosine [cytosol] | several | - | - | 5096515
Sphingosylphosphorylcholine Transport (Diffusion) | Sphingosylphosphorylcholine [cytosol] <-> Sphingosylphosphorylcholine [extracellular space] | several | - | - | 12069827
Transport of (2S,3R)-2-Azaniumyl-3-Hydroxyoctadecyl Phosphate | (2S,3R)-2-Azaniumyl-3-Hydroxyoctadecyl Phosphate [cytosol] <-> (2S,3R)-2-Azaniumyl-3-Hydroxyoctadecyl Phosphate [extracellular space] | several | - | - | 15585321
Sphingosine-1-Phosphate Transport | Sphingosine 1-Phosphate [cytosol] <-> Sphingosine 1-Phosphate [extracellular space] | several | - | - | 10751414
Succinate Transport via Sodium Symport | 2 Sodium [extracellular space] + Succinate [extracellular space] <-> 2 Sodium [cytosol] + Succinate [cytosol] | several | - | G_9058__46__1 [SLC13A2] | 8946005, 8967342
D-Tagatose Uptake via Diffusion | D-Tagatose [extracellular space] -> D-Tagatose [cytosol] | several | - | - | -
Triacylglycerol Transport | Triglyceride [extracellular space] <-> Triglyceride [cytosol] | several | - | - | -
Transport of Xenobiotic | Paclitaxel [extracellular space] <-> Paclitaxel [cytosol] | several | - | - | -
Thiocyanate Transport via Diffusion (Cytosol to Extracellular) | Thiocyanate [cytosol] -> Thiocyanate [extracellular space] | several | - | - | 6351723
Tetrahydrofolate Transport via Anion Antiport | Water [cytosol] + 5,6,7,8-Tetrahydrofolate [extracellular space] <-> Water [extracellular space] + 5,6,7,8-Tetrahydrofolate [cytosol] | several | - | G_6573__46__1 [SLC19A1] or G_6573__46__1 [SLC19A1] | 11375437, 14770311
Thymidine Transport in via Sodium Symport | Sodium [extracellular space] + Thymidine [extracellular space] -> Sodium [cytosol] + Thymidine [cytosol] | several | - | G_9154__46__2 [SLC28A1] or G_9154__46__2 [SLC28A1] or G_64078__46__1 [SLC28A3] | 12856181
Thymidine Transport in via Proton Symport Reversible | Proton [extracellular space] + Thymidine [extracellular space] <-> Proton [cytosol] + Thymidine [cytosol] | several | - | G_64078__46__1 [SLC28A3] | -
Thiamine Monophosphate Transport in via Anion Antiport | Water [cytosol] + Thiamin Monophosphate [extracellular space] <-> Water [extracellular space] + Thiamin Monophosphate [cytosol] | several | - | G_6573__46__1 [SLC19A1] or G_6573__46__1 [SLC19A1] | 10542220, 14770311
Thiamine Monophosphate Transport (Passive - Red Blood Cell) | Thiamin Monophosphate [extracellular space] <-> Thiamin Monophosphate [cytosol] | several | - | - | 21749716
Thiamine Triphosphate Transport in via Anion Antiport | 3 Water [extracellular space] + Thiamine-Triphosphate [cytosol] -> 3 Water [cytosol] + Thiamine-Triphosphate [extracellular space] | several | - | G_6573__46__1 [SLC19A1] or G_6573__46__1 [SLC19A1] | 10542220, 14770311
Thymd Transport | Thymidine [extracellular space] -> Thymidine [cytosol] | several | - | G_3177__46__1 [SLC29A2] or G_2030__46__1 [SLC29A1] | 10722669, 12838422, 9693094
Thymine Reversible Transport via Faciliated Diffusion | Thymine [extracellular space] <-> Thymine [cytosol] | several | - | G_3177__46__1 [SLC29A2] | 12006583, 12838422
Transport of Xenobiotic | Tolbutamide [extracellular space] <-> Tolbutamide [cytosol] | several | - | - | -
Triiodothyronine Sulfate Transport (Diffusion) | Triiodothyronine Sulfate [cytosol] -> Triiodothyronine Sulfate [extracellular space] | several | - | - | -
Glucuronidated Compound Transport | Water [cytosol] + Adenosine Triphosphate [cytosol] + Testosterone 3-Glucosiduronic Acid [cytosol] -> Proton [cytosol] + Adenosine Diphosphate [cytosol] + Orthophosphate [cytosol] + Testosterone 3-Glucosiduronic Acid [extracellular space] | several | 1.8.1.9 | G_4363__46__1 [ABCC1] | -
Sulfonated Testosterone Transport | Testosterone Sulfate [cytosol] <-> Testosterone Sulfate [extracellular space] | several | - | - | -
Testosterone Transport | Testosterone [extracellular space] <-> Testosterone [cytosol] | several | - | - | 1588921, 16399349
Thromboxane A2 Transport | Thromboxane A2 [extracellular space] <-> Thromboxane A2 [cytosol] | several | - | - | -
Tyramine O-Sulfate Transport (Diffusion) | Tyramine O-Sulfate [cytosol] -> Tyramine O-Sulfate [extracellular space] | several | - | - | -
Uracil Transport via Faciliated Diffusion | Uracil [extracellular space] <-> Uracil [cytosol] | several | - | G_3177__46__1 [SLC29A2] | 12006583, 12838422
Urea, Water Symport | Water [extracellular space] + Urea [extracellular space] <-> Water [cytosol] + Urea [cytosol] | several | - | G_6523__46__1 [SLC5A1] | 11024018, 11034615, 12748858, 2490366, 8063771
Urea Transport via Facilitate Diffusion | Urea [extracellular space] <-> Urea [cytosol] | several | - | G_6523__46__1 [SLC5A1] or G_6563__46__1 [SLC14A1] or G_6528__46__1 [SLC5A5] or G_8170__46__1 [SLC14A2] | 10893432, 11024018, 11034615, 12679487, 12748858, 12856182, 2490366, 8063771, 8559252, 8806637, 9341168
Uridine Faciliated Transport in Cytosol | Uridine [extracellular space] <-> Uridine [cytosol] | several | - | G_3177__46__1 [SLC29A2] or G_2030__46__1 [SLC29A1] | 10722669, 12838422
Uridine Transport in via Proton Symport Reversible | Proton [extracellular space] + Uridine [extracellular space] <-> Proton [cytosol] + Uridine [cytosol] | several | - | G_64078__46__1 [SLC28A3] | -
Uridine Transport in via Sodium Symport | Sodium [extracellular space] + Uridine [extracellular space] -> Sodium [cytosol] + Uridine [cytosol] | several | - | G_9154__46__2 [SLC28A1] or G_9154__46__2 [SLC28A1] or G_64078__46__1 [SLC28A3] or G_9153__46__1 [SLC28A2] | 12856181
Vitamin D3 Release | Calciol [cytosol] -> Calciol [extracellular space] | several | - | - | -
Transport of Xenobiotic | Omega Hydroxy Dodecanoate (N-C12:0) [extracellular space] <-> Omega Hydroxy Dodecanoate (N-C12:0) [cytosol] | several | - | - | -
Transport of Xenobiotic | Omega Hydroxy Hexadecanoate (N-C16:0) [extracellular space] <-> Omega Hydroxy Hexadecanoate (N-C16:0) [cytosol] | several | - | - | -
Omega Hydroxy Testosterone Transport | W Hydroxy Testosterone [cytosol] <-> W Hydroxy Testosterone [extracellular space] | several | - | - | -
Transport of Xenobiotic | Omega Hydroxy Tetradecanoate (N-C14:0) [extracellular space] <-> Omega Hydroxy Tetradecanoate (N-C14:0) [cytosol] | several | - | - | -
Cholesterol Ester Transporter | Cholesterol Ester [extracellular space] <-> Cholesterol Ester [cytosol] | several | - | - | 12840657
Cholesterol Ester Transporter | Cholesterol Ester [extracellular space] <-> Cholesterol Ester [cytosol] | several | - | - | 12840657
24 Trihydroxy Cholesterol Transport | (24S)-7Alpha,24-Dihydroxycholesterol [cytosol] <-> (24S)-7Alpha,24-Dihydroxycholesterol [extracellular space] | several | - | - | -
25 Trihydroxy Cholesterol Transport | 7Alpha,25-Dihydroxycholesterol [cytosol] <-> 7Alpha,25-Dihydroxycholesterol [extracellular space] | several | - | - | -
27 Trihydroxy Cholesterol Transport | 7Alpha,27-Dihydroxycholesterol [cytosol] <-> 7Alpha,27-Dihydroxycholesterol [extracellular space] | several | - | - | -
Xylitol Transport via Passive Diffusion | Xylitol [extracellular space] <-> Xylitol [cytosol] | several | - | - | 6821187
Gamma-Tocopherol (Vit. E) Transport | (+)-Gama-Tocopherol [extracellular space] -> (+)-Gama-Tocopherol [cytosol] | several | - | - | -
ATP-Binding Cassette (ABC) Tcdb:3.A.1.208.9 | Water [endoplasmic reticulum] + Adenosine Triphosphate [endoplasmic reticulum] + Bis(Beta-Glucosyluronate)Bilirubin [endoplasmic reticulum] -> Adenosine Diphosphate [endoplasmic reticulum] + Bis(Beta-Glucosyluronate)Bilirubin [extracellular space] + Proton [endoplasmic reticulum] + Orthophosphate [endoplasmic reticulum] | several | 1.14.13.70 | G_8714__46__1 [ABCC3] | 16847695, 16983557
Facilitated Diffusion | Flavin Adenine Dinucleotide Oxidized [extracellular space] <-> Flavin Adenine Dinucleotide Oxidized [cytosol] | several | - | - | 14977409, 17466261
Diffusion | Pyridoxal 5-Phosphate [extracellular space] <-> Pyridoxal 5-Phosphate [cytosol] | several | - | - | 14977409
Facilitated Diffusion | Uridine-5'-TrIphosphate [cytosol] <-> Uridine-5'-TrIphosphate [extracellular space] | several | - | - | 179827, 9305892
ATP-Binding Cassette (ABC) Tcdb:3.A.1.204.5 | Water [endoplasmic reticulum] + Adenosine Triphosphate [endoplasmic reticulum] + Cholesterol [endoplasmic reticulum] -> Adenosine Diphosphate [endoplasmic reticulum] + Proton [endoplasmic reticulum] + Orthophosphate [endoplasmic reticulum] + Cholesterol [extracellular space] | several | - | G_64240__46__1 [ABCG5] and G_64241__46__1 [ABCG8] | 15209530
Vesicular Transport | Cholesterol [extracellular space] <-> Cholesterol [cytosol] | several | - | - | 10772724, 12856181
Cholesterol Efflux (ATP Depedent) | Water [cytosol] + Adenosine Triphosphate [cytosol] + Cholesterol [cytosol] -> Proton [cytosol] + Adenosine Diphosphate [cytosol] + Orthophosphate [cytosol] + Cholesterol [extracellular space] | several | - | G_19__46__1 [ABCA1] or (G_64240__46__1 [ABCG5] and G_64241__46__1 [ABCG8]) | 10655069, 12600718
Free Diffusion | Hydrosulfide [cytosol] <-> Hydrosulfide [extracellular space] | several | - | - | 11023036, 12739169, 12856180, 12883891, 1554704, 18021224, 4553030, 793184, 8725559, 8781017
Active Transport | Spermidine [cytosol] <-> Spermidine [extracellular space] | several | - | - | 1526979
Resistance-Nodulation-Cell Division (Rnd) Tcdb:2.A.65.1.1 | Sodium [extracellular space] + Bilirubin [extracellular space] -> Sodium [cytosol] + Bilirubin [cytosol] | several | - | G_1356__46__1 [CP] | 11023036, 1554704, 18021224, 4553030, 8725559
Vesicular Transport | Water [peroxisome] + Adenosine Triphosphate [peroxisome] + Taurocholic acid [peroxisome] -> Proton [peroxisome] + Adenosine Diphosphate [peroxisome] + Orthophosphate [peroxisome] + Taurocholic acid [extracellular space] | several | - | - | 12663868, 14716480, 15209530, 15297262, 1599411, 17416343, 9068608
Taurocholate Transport via Sodium Symport | 2 Sodium [extracellular space] + Taurocholic acid [extracellular space] -> 2 Sodium [cytosol] + Taurocholic acid [cytosol] | several | - | G_6554__46__1 [SLC10A1] or G_6555__46__1 [SLC10A2] | 12851823, 7592981, 8132774, 9109432
Bile Acid Intracellular Transport | Taurocholic acid [extracellular space] <-> Taurocholic acid [cytosol] | several | - | - | -
ABC Bile Acid Transporter | Water [cytosol] + Adenosine Triphosphate [cytosol] + Taurocholic acid [cytosol] -> Proton [cytosol] + Adenosine Diphosphate [cytosol] + Orthophosphate [cytosol] + Taurocholic acid [extracellular space] | several | - | G_8714__46__1 [ABCC3] or G_8647__46__1 [ABCB11] or G_8714__46__1 [ABCC3] or G_8714__46__1 [ABCC3] or G_85320__46__1 [ABCC11] | 9738950, 9806540, 9813153
Na (+)Bile Acid Symporter Active Transport | Sodium [extracellular space] + Taurocholic acid [extracellular space] -> Sodium [cytosol] + Taurocholic acid [cytosol] | several | - | G_6554__46__1 [SLC10A1] | 6469982
Bile Acid Transport by ABCa8 | Water [cytosol] + Adenosine Triphosphate [cytosol] + Taurocholic acid [extracellular space] -> Proton [cytosol] + Adenosine Diphosphate [cytosol] + Orthophosphate [cytosol] + Taurocholic acid [cytosol] | several | - | G_10351__46__1 [ABCA8] | -
Vesicular Transport | Water [peroxisome] + Adenosine Triphosphate [peroxisome] + Taurochenodeoxycholate [peroxisome] -> Proton [peroxisome] + Adenosine Diphosphate [peroxisome] + Orthophosphate [peroxisome] + Taurochenodeoxycholate [extracellular space] | several | - | - | 15297262, 17416343
Transport Reaction | Xanthurenic Acid [cytosol] <-> Xanthurenic Acid [extracellular space] | several | - | - | 18124509, 6027578
Concentrative Nucleoside Transporter (Cnt) Tcdb:2.A.41.2.3 | Sodium [extracellular space] + 2-Deoxyadenosine [extracellular space] -> Sodium [cytosol] + 2-Deoxyadenosine [cytosol] | several | - | G_9154__46__2 [SLC28A1] or G_64078__46__1 [SLC28A3] | 10772724, 12856181
Concentrative Nucleoside Transporter (Cnt) Tcdb:2.A.41.2.3 | Sodium [extracellular space] + Deoxycytidine [extracellular space] -> Sodium [cytosol] + Deoxycytidine [cytosol] | several | - | G_9154__46__2 [SLC28A1] or G_64078__46__1 [SLC28A3] | 10772724, 12856181
Concentrative Nucleoside Transporter (Cnt) Tcdb:2.A.41.2.4 | Sodium [extracellular space] + Deoxyguanosine [extracellular space] -> Sodium [cytosol] + Deoxyguanosine [cytosol] | several | - | G_9153__46__1 [SLC28A2] or G_64078__46__1 [SLC28A3] | 10772724, 12856181
Tcdb:2.A.47.1.9 Tcdb:2.A.29.7.2 | Sodium [extracellular space] + Citrate [extracellular space] -> Sodium [cytosol] + Citrate [cytosol] | several | - | G_6576__46__1 [SLC25A1] or G_284111__46__1 [SLC13A5] | 10049700, 10574970, 11389679, 11557028, 11564694, 12824232, 12930836, 14574404, 16288981, 911815
ATP Exporter (ATP-E) Tcdb:9.A.6.1.1 | Adenosine Triphosphate [cytosol] <-> Adenosine Triphosphate [extracellular space] | several | - | - | 10913128, 11147574, 11557556, 12269403, 14613890, 15210701, 15958381, 17124168, 179827, 18697206, 3031070, 3244197, 9305892
Free Diffusion | Formaldehyde [extracellular space] <-> Formaldehyde [cytosol] | several | - | - | 10938543, 11493685, 12713833, 12747791, 14640555, 17259996, 17504134, 17826101, 7011879, 7672338
Facilitated Diffusion | Orthophosphate [cytosol] -> Orthophosphate [extracellular space] | several | - | - | 10938543, 11493685, 12713833, 12747791, 14640555, 17259996, 17504134, 17826101, 7011879, 7672338
Utilized Transport | Reduced Glutathione [cytosol] -> Reduced Glutathione [extracellular space] | several | - | - | 15845416
Glycoside-Pentoside-Hexuronide (Gph):Cation Symporter Tcdb:2.A.28.1.1 | 2 Sodium [extracellular space] + Taurolithocholate [extracellular space] -> 2 Sodium [cytosol] + Taurolithocholate [cytosol] | several | - | G_6554__46__1 [SLC10A1] | 11076396, 11819755, 17404808, 6384004
Glycoside-Pentoside-Hexuronide (Gph):Cation Symporter Tcdb:2.A.28.1.1 | 2 Sodium [extracellular space] + Glycolithocholate [extracellular space] -> 2 Sodium [cytosol] + Glycolithocholate [cytosol] | several | - | G_6554__46__1 [SLC10A1] | 11076396, 11819755, 17404808, 6384004
Glycoside-Pentoside-Hexuronide (Gph):Cation Symporter Tcdb:2.A.28.1.1 | 2 Sodium [extracellular space] + Tauroursodeoxycholate [extracellular space] -> 2 Sodium [cytosol] + Tauroursodeoxycholate [cytosol] | several | - | G_6554__46__1 [SLC10A1] | 11076396, 11819755, 17404808, 6384004
Glycoside-Pentoside-Hexuronide (Gph):Cation Symporter Tcdb:2.A.28.1.1 | 2 Sodium [extracellular space] + Glycoursodeoxycholate [extracellular space] -> 2 Sodium [cytosol] + Glycoursodeoxycholate [cytosol] | several | - | G_6554__46__1 [SLC10A1] | 11076396, 11819755, 17404808, 6384004
Utilized Transport | Bilirubin [extracellular space] -> Bilirubin [cytosol] | several | - | - | 11023036, 12739169, 12856180, 12883891, 1554704, 18021224, 4553030, 793184, 8725559, 8781017
ATP-Binding Cassette (ABC) Tcdb:3.A.1.211.1 | Water [cytosol] + Adenosine Triphosphate [cytosol] + Decanoate (N-C10:0) [cytosol] -> Proton [cytosol] + Adenosine Diphosphate [cytosol] + Orthophosphate [cytosol] + Decanoate (N-C10:0) [extracellular space] | several | 1.3.1.27 | G_19__46__1 [ABCA1] | 16858612
ATP-Binding Cassette (ABC) Tcdb:3.A.1.208.15 | Water [cytosol] + Adenosine Triphosphate [cytosol] + Reduced Glutathione [cytosol] -> Proton [cytosol] + Adenosine Diphosphate [cytosol] + Orthophosphate [cytosol] + Reduced Glutathione [extracellular space] | several | 2.3.1.86 | G_10057__46__1 [ABCC5] | 16858612
Major Facilitator (Mfs) Tcdb:2.A.1.14.6 | Sodium [extracellular space] + Orthophosphate [extracellular space] -> Orthophosphate [cytosol] + Sodium [cytosol] | several | - | G_6568__46__1 [SLC17A1] | 12811560
Nucleobase:Cation Symporter-2 (Ncs2) Tcdb:2.A.40.6.1 | 2 Sodium [extracellular space] + L-Ascorbate [extracellular space] -> 2 Sodium [cytosol] + L-Ascorbate [cytosol] | several | - | G_9963__46__1 [SLC23A1] | 12845532
Concentrative Nucleoside Transporter (Cnt) Tcdb:2.A.41.2.3 | Sodium [extracellular space] + Deoxyuridine [extracellular space] -> Sodium [cytosol] + Deoxyuridine [cytosol] | several | - | G_9154__46__2 [SLC28A1] or G_64078__46__1 [SLC28A3] | 10772724, 12856181
Concentrative Nucleoside Transporter (Cnt) Tcdb:2.A.41.2.4 | Sodium [extracellular space] + Deoxyinosine [extracellular space] -> Sodium [cytosol] + Deoxyinosine [cytosol] | several | - | G_9153__46__1 [SLC28A2] or G_64078__46__1 [SLC28A3] | 10772724, 12856181
Phosphate Transport In/Out via Na+ Symporter | 1.5 Sodium [extracellular space] + Orthophosphate [extracellular space] <-> Orthophosphate [cytosol] + 1.5 Sodium [cytosol] | several | - | G_6574__46__1 [SLC20A1] or G_6575__46__1 [SLC20A2] | 12759754
Phosphate Transport In/Out via Two Na+ Symporter | 2 Sodium [extracellular space] + Orthophosphate [extracellular space] <-> Orthophosphate [cytosol] + 2 Sodium [cytosol] | several | - | G_142680__46__1 [SLC34A3] | 12750889
Transport of Alanylalanine by the Apical Pept1 Amino Acid Transporters | Proton [extracellular space] + D-Alanyl-D-Alanine [extracellular space] -> Proton [cytosol] + D-Alanyl-D-Alanine [cytosol] | several | - | G_6564__46__1 [SLC15A1] | 10330047, 7858848, 14965252, 14977407
Transport of L-Ascorbate by Svct1 Or Svct2 Transporter | Water [cytosol] + Adenosine Triphosphate [cytosol] + 2 Sodium [extracellular space] + L-Ascorbate [extracellular space] -> Proton [cytosol] + Adenosine Diphosphate [cytosol] + Orthophosphate [cytosol] + 2 Sodium [cytosol] + L-Ascorbate [cytosol] | several | - | G_9963__46__1 [SLC23A1] or G_9962__46__2 [SLC23A2] | 18094143, 11396616, 17222174
Transport of L-Carnosine by the Apical Pept1 Amino Acid Transporters | Proton [extracellular space] + Carnosine [extracellular space] -> Proton [cytosol] + Carnosine [cytosol] | several | - | G_6564__46__1 [SLC15A1] | 10330047, 7858848, 14965252, 14977407
Transport of Carnosine | Carnosine [extracellular space] <-> Carnosine [cytosol] | several | - | - | -
Transport of D-Galactose from Extracellular Space to Cytosol of Mucosal Cells in Small Intestine | Water [cytosol] + Adenosine Triphosphate [cytosol] + 2 Sodium [extracellular space] + D-Galactose [extracellular space] -> Proton [cytosol] + Adenosine Diphosphate [cytosol] + Orthophosphate [cytosol] + 2 Sodium [cytosol] + D-Galactose [cytosol] | several | - | G_6523__46__1 [SLC5A1] | 17468205, 7730974, 20522896, 14642859
Transport of Glycyl-Glycine by the Apical Pept1 Amino Acid Transporters | Glycyl-Glycine [extracellular space] -> Glycyl-Glycine [cytosol] | several | - | G_6564__46__1 [SLC15A1] | 10330047, 7858848, 14965252, 14977407
Transport of Glycylphenylalanine by the Apical Pept1 Amino Acid Transporters | Proton [extracellular space] + Glycyl-Phenylalanine [extracellular space] -> Proton [cytosol] + Glycyl-Phenylalanine [cytosol] | several | - | G_6564__46__1 [SLC15A1] | 10330047, 7858848, 14965252, 14977407
Transport of Glycylsarcosine by the Apical Pept1 Amino Acid Transporters | Proton [extracellular space] + Glycylsarcosine [extracellular space] -> Proton [cytosol] + Glycylsarcosine [cytosol] | several | - | G_6564__46__1 [SLC15A1] | 10330047, 20571525, 7858848, 14965252, 14977407
Transport of Leucylglycine by the Apical Pept1 Amino Acid Transporters | Proton [extracellular space] + Leucyl-Glycine [extracellular space] -> Proton [cytosol] + Leucyl-Glycine [cytosol] | several | - | G_6564__46__1 [SLC15A1] | 10330047, 7858848, 14965252, 14977407
Transport of Nicotinate | Proton [extracellular space] + Nicotinate [extracellular space] -> Proton [cytosol] + Nicotinate [cytosol] | several | - | G_9390__46__1 [SLC22A13] | 21749321, 18411268, 15728713
Transport of Phosphatidylcholine | Phosphatidylcholine [cytosol] -> Phosphatidylcholine [extracellular space] | several | - | - | -
Transport of Sorbitol (Diffusion) | D-Sorbitol [extracellular space] -> D-Sorbitol [cytosol] | several | - | - | 20522896
Adenosine Transport (1:2 Na/Adn Symport) | 2 Sodium [extracellular space] + Adenosine [extracellular space] -> 2 Sodium [cytosol] + Adenosine [cytosol] | several | - | G_64078__46__1 [SLC28A3] | -
Hydrolysis of Cholesterol Ester by Cholesterol Esterase | Water + Cholesterol Ester -> Proton + Cholesterol + R Total | extracellular space | 3.1.1.13 | G_3988__46__1 [LIPA] | -
Rtotal2 Transport | R Total [extracellular space] <-> R Total [cytosol] | several | - | - | 14598172
Rtotal Transport | R Total [extracellular space] <-> R Total [cytosol] | several | - | - | 14598172
Uptake of Rtotal2 | Adenosine Triphosphate [cytosol] + Coenzyme A [cytosol] + R Total [extracellular space] -> Adenosine Monophosphate [cytosol] + Diphosphate [cytosol] + R Total Coenzyme A [cytosol] | several | - | G_10999__46__1 [SLC27A4] | 10518211, 20086080, 12856180
Uptake of Rtotal | Adenosine Triphosphate [cytosol] + Coenzyme A [cytosol] + R Total [extracellular space] -> Adenosine Monophosphate [cytosol] + Diphosphate [cytosol] + R Total Coenzyme A [cytosol] | several | - | G_10999__46__1 [SLC27A4] | 10518211, 20086080, 12856180
Cytidine Transport (1:2 Na/Cytd Symport) | 2 Sodium [extracellular space] + Cytidine [extracellular space] -> 2 Sodium [cytosol] + Cytidine [cytosol] | several | - | G_64078__46__1 [SLC28A3] | -
Transport of Q10 | Ubiquinone-10 [extracellular space] <-> Ubiquinone-10 [cytosol] | several | - | - | -
Uptake of Food Iron by Dmt1 Transporter | Proton [extracellular space] + Iron (Fe2+) [extracellular space] -> Proton [cytosol] + Iron (Fe2+) [cytosol] | several | - | G_4891__46__1 [SLC11A2] | -
Transport of Ferrous Iron into Blood | Iron (Fe3+) [cytosol] -> Iron (Fe3+) [extracellular space] | several | - | G_30061__46__1 [SLC40A1] | -
Acid Phosphatase (FMN), Extracellular | Water + Flavin Mononucleotide -> Orthophosphate + Riboflavin | extracellular space | - | G_52__46__1 [ACP1] or G_52__46__1 [ACP1] or G_52__46__1 [ACP1] or G_248__46__1 [ALPI] | -
Riboflavin Transport (ATP Dependent) | Water [cytosol] + Adenosine Triphosphate [cytosol] + Riboflavin [extracellular space] -> Proton [cytosol] + Adenosine Diphosphate [cytosol] + Orthophosphate [cytosol] + Riboflavin [cytosol] | several | - | G_113278__46__1 [SLC52A3] | 8304455
Postulated Transport Reaction | Riboflavin [extracellular space] <-> Riboflavin [cytosol] | several | - | - | 10049700, 10574970, 11389679, 11557028, 11564694, 12824232, 12930836, 14574404, 16288981, 911815
Secretion of Riboflavin | Water [cytosol] + Adenosine Triphosphate [cytosol] + Riboflavin [cytosol] -> Proton [cytosol] + Adenosine Diphosphate [cytosol] + Orthophosphate [cytosol] + Riboflavin [extracellular space] | several | - | G_79581__46__1 [SLC52A2] or G_55065__46__1 [SLC52A1] | 21854757, 20463145
Difussion of Glycerol Accross the Brush Border Membrane | Glycerol [extracellular space] <-> Glycerol [cytosol] | several | - | - | -
Water And Glycerol Transport by Aqp | Water [extracellular space] + Glycerol [extracellular space] <-> Water [cytosol] + Glycerol [cytosol] | several | - | G_360__46__1 [AQP3] or G_364__46__1 [AQP7] or G_366__46__1 [AQP9] or G_89872__46__1 [AQP10] | -
Guanosine Transport in via Sodium (1:2) Symport | 2 Sodium [extracellular space] + Guanosine [extracellular space] -> 2 Sodium [cytosol] + Guanosine [cytosol] | several | - | G_64078__46__1 [SLC28A3] | -
Inosine Transport in via Sodium (1:2) Symport | 2 Sodium [extracellular space] + Inosine [extracellular space] -> 2 Sodium [cytosol] + Inosine [cytosol] | several | - | G_64078__46__1 [SLC28A3] | -
Release of Heme into the Blood | Protoheme [cytosol] -> Protoheme [extracellular space] | several | - | G_113235__46__1 [SLC46A1] or G_28982__46__1 [FLVCR1] | 16865768
(R)-Pantetheine Amidohydrolase | Water + Pantetheine -> (R)-Pantothenate + Cysteamine | extracellular space | 3.5.1.92 | - | -
Cysteamine:Oxygen Oxidoreductase, Extracellular | Oxygen + Cysteamine -> Proton + Hypotaurine | extracellular space | 1.13.11.19 | - | -
Pantothenate Sodium Symporter Ii | Water [cytosol] + Adenosine Triphosphate [cytosol] + Sodium [extracellular space] + (R)-Pantothenate [extracellular space] -> Proton [cytosol] + Adenosine Diphosphate [cytosol] + Orthophosphate [cytosol] + Sodium [cytosol] + (R)-Pantothenate [cytosol] | several | - | G_8884__46__1 [SLC5A6] | 10329687, 10334869, 12646417, 15561972, 9516450
Active Transport | Sodium [extracellular space] + (R)-Pantothenate [extracellular space] <-> Sodium [cytosol] + (R)-Pantothenate [cytosol] | several | - | - | 10334869, 12603856, 17024033, 9516450
Release of Pantothenate | (R)-Pantothenate [cytosol] -> (R)-Pantothenate [extracellular space] | several | - | - | 21749321
Pantothenate Sodium Symporter Ii | Water [cytosol] + Adenosine Triphosphate [cytosol] + 2 Sodium [extracellular space] + (R)-Pantothenate [extracellular space] -> Proton [cytosol] + Adenosine Diphosphate [cytosol] + Orthophosphate [cytosol] + 2 Sodium [cytosol] + (R)-Pantothenate [cytosol] | several | - | G_8884__46__1 [SLC5A6] | -
HMR_9607 | 2 Sodium [extracellular space] + (R)-Pantothenate [extracellular space] -> 2 Sodium [cytosol] + (R)-Pantothenate [cytosol] | several | - | G_8884__46__1 [SLC5A6] | -
Phosphopantetheine Adenylyltransferase, Extracellular | Proton + Adenosine Triphosphate + Pantetheine 4-Phosphate -> Diphosphate + Dephospho Coenzyme A | extracellular space | 2.7.7.3 | - | -
Transport of Ubiquinol into Lymph | Ubiquinol-10 [cytosol] <-> Ubiquinol-10 [extracellular space] | several | - | - | 17482886
Secretion of Sulfocysteine into Extracellular Space | S-Sulfo-L-Cysteine [cytosol] <-> S-Sulfo-L-Cysteine [extracellular space] | several | - | - | 2621485
Absorption for Spermine Across the Basolateral Side | Spermine [extracellular space] <-> Spermine [cytosol] | several | - | G_6580__46__1 [SLC22A1] | 11564949
Spermine Transport via Proton Antiport | Proton [cytosol] + Spermine [extracellular space] <-> Proton [extracellular space] + Spermine [cytosol] | several | - | - | 21749716
Thymidine Transport (1:2 Na/Thymd Symport) | 2 Sodium [extracellular space] + Thymidine [extracellular space] -> 2 Sodium [cytosol] + Thymidine [cytosol] | several | - | G_64078__46__1 [SLC28A3] | -
Transport of Uridine via Sodium Symport (1:2) | 2 Sodium [extracellular space] + Uridine [extracellular space] -> 2 Sodium [cytosol] + Uridine [cytosol] | several | - | G_64078__46__1 [SLC28A3] | -
Transport of 3- (4-Hydroxyphenyl)Pyruvate | 3-(4-Hydroxyphenyl)Pyruvate [extracellular space] <-> 3-(4-Hydroxyphenyl)Pyruvate [cytosol] | several | - | - | -
Transport of 3-Methyl-2-Oxobutanoate | 3-Methyl-2-Oxobutanoate [extracellular space] <-> 3-Methyl-2-Oxobutanoate [cytosol] | several | - | - | -
Transport of 3-Methyl-2-Oxopentanoate | 3-Methyl-2-Oxopentanoate [extracellular space] <-> 3-Methyl-2-Oxopentanoate [cytosol] | several | - | - | -
Transport of 4-Methyl-2-Oxopentanoate | 4-Methyl-2-Oxopentanoate [extracellular space] <-> 4-Methyl-2-Oxopentanoate [cytosol] | several | - | - | -
Transport of 5-S-Methyl-5-Thioadenosine | 5-Methylthioadenosine [extracellular space] <-> 5-Methylthioadenosine [cytosol] | several | - | - | -
Transport of 5-Oxoprolinate | 2 Sodium [extracellular space] + 5-Oxoprolinate [extracellular space] <-> 2 Sodium [cytosol] + 5-Oxoprolinate [cytosol] | several | - | - | -
Transport of 5-Amino-1- (5-Phospho-D-Ribosyl)Imidazole-4-Carboxamide | 5-Amino-1-(5-Phospho-D-Ribosyl)Imidazole-4-Carboxamide [extracellular space] <-> 5-Amino-1-(5-Phospho-D-Ribosyl)Imidazole-4-Carboxamide [cytosol] | several | - | - | -
Transport of Anthranilate | Anthranilate [extracellular space] <-> Anthranilate [cytosol] | several | - | - | -
Transport of N-Carbamoyl-L-Aspartate | N-Carbamoyl-L-Aspartate [extracellular space] <-> N-Carbamoyl-L-Aspartate [cytosol] | several | - | - | -
Transport of L-Malate | (S)-Malate [extracellular space] <-> (S)-Malate [cytosol] | several | - | - | -
Transport of L-Iduronate | L-Iduronate [extracellular space] <-> L-Iduronate [cytosol] | several | - | - | -
Transport of Glyceraldehyde | Sodium [extracellular space] + D-Glyceraldehyde [extracellular space] <-> Sodium [cytosol] + D-Glyceraldehyde [cytosol] | several | - | - | -
Transport of Creatinine | Creatinine [extracellular space] <-> Creatinine [cytosol] | several | - | - | -
Transport of 3-Hydroxyanthranilate | 3-Hydroxyanthranilate [extracellular space] <-> 3-Hydroxyanthranilate [cytosol] | several | - | - | -
Transport of 2-Phospho-D-Glycerate | 2-Phospho-D-Glycerate [extracellular space] <-> 2-Phospho-D-Glycerate [cytosol] | several | - | - | -
Transport of Choline Phosphate | Choline Phosphate [extracellular space] <-> Choline Phosphate [cytosol] | several | - | - | -
Transport of Cystine | L-Cystathionine [extracellular space] <-> L-Cystathionine [cytosol] | several | - | - | -
Transport of dCMP | Deoxycytidylic Acid [extracellular space] <-> Deoxycytidylic Acid [cytosol] | several | - | - | -
Transport of Dihydroxyacetone Phosphate | Dihydroxyacetone Phosphate [extracellular space] <-> Dihydroxyacetone Phosphate [cytosol] | several | - | - | -
Transport of Dimethylglycine | N,N-Dimethylglycine [extracellular space] <-> N,N-Dimethylglycine [cytosol] | several | - | - | -
Transport of Ethanolamine Phosphate | Ethanolamine Phosphate [extracellular space] <-> Ethanolamine Phosphate [cytosol] | several | - | - | -
Transport of Fumarate | Fumarate [extracellular space] <-> Fumarate [cytosol] | several | - | - | -
Transport of Glycerophosphocholine | Glycerophosphocholine [extracellular space] <-> Glycerophosphocholine [cytosol] | several | - | - | -
Transport of D-Glucuronate | D-Glucuronate [extracellular space] <-> D-Glucuronate [cytosol] | several | - | - | -
Transport of Isocitrate | Isocitric Acid [extracellular space] <-> Isocitric Acid [cytosol] | several | - | - | -
Transport of L-2-Aminoadipate | L-2-Aminoadipate [extracellular space] <-> L-2-Aminoadipate [cytosol] | several | - | - | -
Transport of Xanthine | Xanthine [extracellular space] <-> Xanthine [cytosol] | several | - | - | -
Transport of XMP | Xanthylic Acid [extracellular space] <-> Xanthylic Acid [cytosol] | several | - | - | -
Transport of Xanthosine | Xanthosine [extracellular space] <-> Xanthosine [cytosol] | several | - | - | -
Transport of 3-Phospho-D-Glycerate | 3-Phospho-D-Glycerate [extracellular space] <-> 3-Phospho-D-Glycerate [cytosol] | several | - | - | -